Pathway: Pyrimidine metabolism - Thermus thermophilus SG0.5JP17-16
KEGG pathway tts00240
Organism: Thermus thermophilus SG0.5JP17-16 (Prokaryotes > Bacteria > Deinococcota > Thermus)
Genes are placed on KEGG's reference pathway by orthology. The organism may not use every step.
Class: Metabolism > Nucleotide metabolism

Pyrimidine ribonucleotide biosynthesis, UMP => UDP/UTP,CDP/CTP (module M00052, complete in this genome):
Step 1: UMP <=> UDP. ATP + UMP <=> ADP + UDP (R00158, EC 2.7.4.22). Catalysed by uridylate kinase: Ththe16_0864.
Step 2: UDP <=> UTP. ATP + UDP <=> ADP + UTP (R00156, EC 2.7.4.6). Catalysed by nucleoside-diphosphate kinase: Ththe16_0203.
Step 3: UTP => CTP. ATP + UTP + Ammonia <=> ADP + Orthophosphate + CTP (R00571, EC 6.3.4.2). Catalysed by CTP synthase: Ththe16_1478. Alternatively: ATP + UTP + L-Glutamine + H2O <=> ADP + Orthophosphate + CTP + L-Glutamate (R00573, EC 6.3.4.2). Catalysed by CTP synthase: Ththe16_1478.
Step 4: CTP <=> CDP. ATP + CDP <=> ADP + CTP (R00570, EC 2.7.4.6). Catalysed by nucleoside-diphosphate kinase: Ththe16_0203.

Deoxyribonucleotide biosynthesis, ADP/GDP/CDP/UDP => dATP/dGTP/dCTP/dUTP (module M00053, complete in this genome):
Step 1: ADP => dADP. dADP + Thioredoxin disulfide + H2O <=> Thioredoxin + ADP (R02017, EC 1.17.4.1). Catalysed by ribonucleoside-diphosphate reductase alpha chain: Ththe16_0311, Ththe16_1990; ribonucleoside-diphosphate reductase beta chain: Ththe16_1989.
Step 2: dADP => dATP. ATP + dADP <=> ADP + dATP (R01137, EC 2.7.4.6). Catalysed by nucleoside-diphosphate kinase: Ththe16_0203.
Step 3: New starting compound: GDP => dGDP. dGDP + Thioredoxin disulfide + H2O <=> GDP + Thioredoxin (R02019, EC 1.17.4.1). Catalysed by ribonucleoside-diphosphate reductase alpha chain: Ththe16_0311, Ththe16_1990; ribonucleoside-diphosphate reductase beta chain: Ththe16_1989.
Step 4: dGDP => dGTP. ATP + dGDP <=> ADP + dGTP (R01857, EC 2.7.4.6). Catalysed by nucleoside-diphosphate kinase: Ththe16_0203.
Step 5: New starting compound: CDP => dCDP. dCDP + Thioredoxin disulfide + H2O <=> Thioredoxin + CDP (R02024, EC 1.17.4.1). Catalysed by ribonucleoside-diphosphate reductase alpha chain: Ththe16_0311, Ththe16_1990; ribonucleoside-diphosphate reductase beta chain: Ththe16_1989.
Step 6: dCDP <=> dCTP. ATP + dCDP <=> ADP + dCTP (R02326, EC 2.7.4.6). Catalysed by nucleoside-diphosphate kinase: Ththe16_0203.
Step 7: New starting compound: UDP => dUDP. dUDP + Thioredoxin disulfide + H2O <=> Thioredoxin + UDP (R02018, EC 1.17.4.1). Catalysed by ribonucleoside-diphosphate reductase alpha chain: Ththe16_0311, Ththe16_1990; ribonucleoside-diphosphate reductase beta chain: Ththe16_1989.
Step 8: dUDP <=> dUTP. ATP + dUDP <=> ADP + dUTP (R02331, EC 2.7.4.6). Catalysed by nucleoside-diphosphate kinase: Ththe16_0203.

De novo pyrimidine biosynthesis, glutamine (+ PRPP) => UMP (module M00051, partly present):
Step 1: L-Glutamine => Carbamoyl phosphate. 2 ATP + L-Glutamine + HCO3- + H2O <=> 2 ADP + Orthophosphate + L-Glutamate + Carbamoyl phosphate (R00575, EC 6.3.5.5). Catalysed by carbamoyl-phosphate synthase large subunit: Ththe16_0618; carbamoyl-phosphate synthase small subunit: Ththe16_0104.
Step 2: Carbamoyl phosphate => N-Carbamoyl-L-aspartate. Carbamoyl phosphate + L-Aspartate <=> Orthophosphate + N-Carbamoyl-L-aspartate (R01397, EC 2.1.3.2). Catalysed by aspartate carbamoyltransferase catalytic subunit: Ththe16_0784.
Step 3: N-Carbamoyl-L-aspartate <=> (S)-Dihydroorotate. (S)-Dihydroorotate + H2O <=> N-Carbamoyl-L-aspartate (R01993, EC 3.5.2.3). Catalysed by dihydroorotase: Ththe16_0781.
Step 4: (S)-Dihydroorotate <=> Orotate. (S)-Dihydroorotate + Quinone <=> Orotate + Hydroquinone (R01868, EC 1.3.5.2). Catalysed by dihydroorotate dehydrogenase: Ththe16_0779.
Step 5: Orotate + 5-Phospho-alpha-D-ribose 1-diphosphate <=> Orotidine 5'-phosphate. Orotidine 5'-phosphate + Diphosphate <=> Orotate + 5-Phospho-alpha-D-ribose 1-diphosphate (R01870, EC 2.4.2.10). Catalysed by orotate phosphoribosyltransferase: Ththe16_1758.
Step 6: Orotidine 5'-phosphate => UMP. Orotidine 5'-phosphate <=> UMP + CO2 (R00965, EC 4.1.1.23). Catalysed by orotidine-5'-phosphate decarboxylase: Ththe16_1759.

Pyrimidine deoxyribonucleotide biosynthesis, UDP => dTTP (module M00938, partly present):
Step 1: UDP => dUDP. Reaction R02018 (Ththe16_0311, Ththe16_1990, Ththe16_1989), as in step 7 of module M00053.
Step 2: dUDP <=> dUTP. Reaction R02331 (Ththe16_0203), as in step 8 of module M00053.
Step 3: dUTP => dUMP. Reaction R02100. No gene is listed for this step.
Step 4: dUMP => dTMP. 5,10-Methylenetetrahydrofolate + dUMP + NADPH + H+ <=> Tetrahydrofolate + dTMP + NADP+ (R06613, EC 2.1.1.148). Catalysed by thymidylate synthase (FAD): Ththe16_1106.
Step 5: dTMP => dTDP. ATP + dTMP <=> ADP + dTDP (R02094, EC 2.7.4.9). Catalysed by dTMP kinase: Ththe16_1627.
Step 6: dTDP <=> dTTP. ATP + dTDP <=> ADP + dTTP (R02093, EC 2.7.4.6). Catalysed by nucleoside-diphosphate kinase: Ththe16_0203.

Further reactions:
Uracil => UMP. UMP + Diphosphate <=> Uracil + 5-Phospho-alpha-D-ribose 1-diphosphate (R00966, EC 2.4.2.9). Catalysed by uracil phosphoribosyltransferase: Ththe16_1323; pyrimidine operon attenuation protein / uracil phosphoribosyltransferase: Ththe16_0785.
UMP => Uridine. UMP + H2O <=> Uridine + Orthophosphate (R00963, EC 3.1.3.5). Catalysed by 5'/3'-nucleotidase: Ththe16_0019, Ththe16_2297; 5'-nucleotidase / UDP-sugar diphosphatase: Ththe16_1340.
Uridine => UMP. ATP + Uridine <=> ADP + UMP (R00964, EC 2.7.1.48). Catalysed by uridine kinase: Ththe16_0580.
Uridine => UMP. UTP + Uridine <=> UDP + UMP (R00967). Catalysed by uridine kinase: Ththe16_0580.
Uridine => UMP. GTP + Uridine <=> GDP + UMP (R00968, EC 2.7.1.48). Catalysed by uridine kinase: Ththe16_0580.
Uridine => UMP. ITP + Uridine <=> IDP + UMP (R00970). Catalysed by uridine kinase: Ththe16_0580.
Uridine => UMP. dGTP + Uridine <=> dGDP + UMP (R01880). Catalysed by uridine kinase: Ththe16_0580.
Uridine => UMP. dTTP + Uridine <=> dTDP + UMP (R02097). Catalysed by uridine kinase: Ththe16_0580.
Uridine => UMP. dCTP + Uridine <=> dCDP + UMP (R02327). Catalysed by uridine kinase: Ththe16_0580.
Uridine => UMP. dUTP + Uridine <=> dUDP + UMP (R02332). Catalysed by uridine kinase: Ththe16_0580.
dUMP => dUDP. ATP + dUMP <=> ADP + dUDP (R02098, EC 2.7.4.9). Catalysed by dTMP kinase: Ththe16_1627.
dUMP => Deoxyuridine. dUMP + H2O <=> Deoxyuridine + Orthophosphate (R02102, EC 3.1.3.5). Catalysed by 5'/3'-nucleotidase: Ththe16_0019, Ththe16_2297; 5'-nucleotidase / UDP-sugar diphosphatase: Ththe16_1340.
dTMP => Thymidine. dTMP + H2O <=> Thymidine + Orthophosphate (R01569, EC 3.1.3.5). Catalysed by 5'/3'-nucleotidase: Ththe16_0019, Ththe16_2297; 5'-nucleotidase / UDP-sugar diphosphatase: Ththe16_1340.
dTTP => dTMP. dTTP + H2O <=> dTMP + Diphosphate (R11323, EC 3.6.1.-). Catalysed by nucleoside triphosphate pyrophosphatase: Ththe16_1203.
UTP => UMP. UTP + H2O <=> UMP + Diphosphate (R00662, EC 3.6.1.-). Catalysed by nucleoside triphosphate pyrophosphatase: Ththe16_1203.
CTP => CMP. CTP + H2O <=> CMP + Diphosphate (R00515, EC 3.6.1.-). Catalysed by nucleoside triphosphate pyrophosphatase: Ththe16_1203.
Cytidine => CMP. ATP + Cytidine <=> ADP + CMP (R00513, EC 2.7.1.48). Catalysed by uridine kinase: Ththe16_0580.
CMP => Cytidine. CMP + H2O <=> Cytidine + Orthophosphate (R00511, EC 3.1.3.5). Catalysed by 5'/3'-nucleotidase: Ththe16_0019, Ththe16_2297; 5'-nucleotidase / UDP-sugar diphosphatase: Ththe16_1340.
Cytidine => CMP. UTP + Cytidine <=> UDP + CMP (R00516). Catalysed by uridine kinase: Ththe16_0580.
CMP <=> CDP. ATP + CMP <=> ADP + CDP (R00512, EC 2.7.4.25). Catalysed by CMP/dCMP kinase: Ththe16_0458.
dCMP => Deoxycytidine. dCMP + H2O <=> Deoxycytidine + Orthophosphate (R01664, EC 3.1.3.5). Catalysed by 5'/3'-nucleotidase: Ththe16_0019, Ththe16_2297; 5'-nucleotidase / UDP-sugar diphosphatase: Ththe16_1340.
dCMP <=> dCDP. ATP + dCMP <=> ADP + dCDP (R01665, EC 2.7.4.25). Catalysed by CMP/dCMP kinase: Ththe16_0458.
2'-Deoxy-5-hydroxymethylcytidine-5'-diphosphate => 2'-Deoxy-5-hydroxymethylcytidine-5'-triphosphate. 2'-Deoxy-5-hydroxymethylcytidine-5'-diphosphate + ATP <=> 2'-Deoxy-5-hydroxymethylcytidine-5'-triphosphate + ADP (R00139, EC 2.7.4.6). Catalysed by nucleoside-diphosphate kinase: Ththe16_0203.
Deoxycytidine => Deoxyuridine. Deoxycytidine + H2O <=> Deoxyuridine + Ammonia (R02485, EC 3.5.4.5). Catalysed by cytidine deaminase: Ththe16_0746.
dCTP => dUTP. dCTP + H2O <=> dUTP + Ammonia (R02325, EC 3.5.4.13). Catalysed by dCTP deaminase: Ththe16_0256.
Cytidine => CMP. GTP + Cytidine <=> GDP + CMP (R00517, EC 2.7.1.48). Catalysed by uridine kinase: Ththe16_0580.
Cytidine => CMP. dATP + Cytidine <=> dADP + CMP (R01548). Catalysed by uridine kinase: Ththe16_0580.
Cytidine => Uridine. Cytidine + H2O <=> Uridine + Ammonia (R01878, EC 3.5.4.5). Catalysed by cytidine deaminase: Ththe16_0746.
Cytidine => CMP. dGTP + Cytidine <=> dGDP + CMP (R02091). Catalysed by uridine kinase: Ththe16_0580.
Cytidine => CMP. dCTP + Cytidine <=> dCDP + CMP (R02371). Catalysed by uridine kinase: Ththe16_0580.
Cytidine => CMP. dUTP + Cytidine <=> dUDP + CMP (R02372). Catalysed by uridine kinase: Ththe16_0580.
2',3'-Cyclic UMP => 3'-UMP. 2',3'-Cyclic UMP + H2O <=> 3'-UMP (R03538, EC 3.1.4.16). Catalysed by 2',3'-cyclic-nucleotide 2'-phosphodiesterase / phosphoenolpyruvate phosphatase: Ththe16_0630.
3'-UMP => Uridine. 3'-UMP + H2O <=> Uridine + Orthophosphate (R01877, EC 3.1.3.6). Catalysed by 5'/3'-nucleotidase: Ththe16_0019, Ththe16_2297.
2',3'-Cyclic CMP => 3'-CMP. 2',3'-Cyclic CMP + H2O <=> 3'-CMP (R03929, EC 3.1.4.16). Catalysed by 2',3'-cyclic-nucleotide 2'-phosphodiesterase / phosphoenolpyruvate phosphatase: Ththe16_0630.
3'-CMP => Cytidine. 3'-CMP + H2O <=> Cytidine + Orthophosphate (R02370, EC 3.1.3.6). Catalysed by 5'/3'-nucleotidase: Ththe16_0019, Ththe16_2297.

Modules complete in this genome:
Pyrimidine ribonucleotide biosynthesis, UMP => UDP/UTP,CDP/CTP (M00052)
Deoxyribonucleotide biosynthesis, ADP/GDP/CDP/UDP => dATP/dGTP/dCTP/dUTP (M00053)
